terpenoid backbone biosynthesis in an organism or community that the file does not name
Subsystem of Model Exported from COBRA Toolbox (emilpaulitz/PCM), a genome-scale metabolic model of an organism or community that the file does not name. It holds 47 reactions and 18 genes.

1. CDP-ME_kinase (CDPMEK_h), EC 2.7.1.148
   Adenosine 5-triphosphate + 4-Cytidine_5-diphospho-2-C-methyl-D-erythritol + 0.487235 prot_G00642 → Adenosine 5-diphosphate + H+, proton + 2-Phospho-4-cytidine_5-diphospho-2-C-methyl-D-erythritol  (chloroplast)
   Genes: ATShahdara_2G25590

2. 1-deoxy-D-xylulose-5-phosphate_isomeroreductase (reversible) (DXPRI_h_REV), EC 1.1.1.267
   NADPH + H+, proton + 1-Deoxy-D-xylulose_5-phosphate + 2.7279 prot_G01266 → NADP+ + 2-C-Methyl-D-erythritol_4-phosphate  (chloroplast)
   Genes: ATShahdara_5G61310

3. 1-deoxy-D-xylulose-5-phosphate_isomeroreductase (DXPRI_h), EC 1.1.1.267
   NADP+ + 2-C-Methyl-D-erythritol_4-phosphate + 2.7279 prot_G01266 → NADPH + H+, proton + 1-Deoxy-D-xylulose_5-phosphate  (chloroplast)
   Genes: ATShahdara_5G61310

4. 1-deoxy-D-xylulose-5-phosphate_synthase (DXS_h), EC 2.2.1.7
   Pyruvate + H+, proton + Glyceraldehyde 3-phosphate + 33.4733 prot_G01068 → 1-Deoxy-D-xylulose_5-phosphate + CO2, carbon dioxide  (chloroplast)
   Genes: ATShahdara_4G22730

5. (E)-4-hydroxy-3-methylbut-2-enyl-diphosphate synthase (HMEPS_h), EC 1.17.7.1
   H+, proton + 2 Reduced ferredoxin + 2-C-Methyl-D-erythritol 2 4-cyclodiphosphate + 0.447731 prot_standard → H2O, water + 2 Oxidized ferredoxin + [PR0101] 1-Hydroxy-2-methyl-2-butenyl_4-diphosphate  (chloroplast)

6. isopentenyl-diphosphate:ferredoxin oxidoreductase (R05884), EC 1.17.7.4
   2 H+, proton + 2 Reduced ferredoxin + [PR0101] 1-Hydroxy-2-methyl-2-butenyl_4-diphosphate + 3.32973 prot_G01051 → H2O, water + [PR0101] Isopentenyl_diphosphate + 2 Oxidized ferredoxin  (chloroplast)
   Genes: ATShahdara_4G41400

7. dimethylallyltranstransferase_d0 (DMAT_h), EC 2.5.1.1
   [PR0101] Isopentenyl_diphosphate + Dimethylallyl_diphosphate + 0.447731 prot_standard → Diphosphate, Pyrophosphate + Geranyl_diphosphate  (chloroplast)

8. geranylgeranyl_pyrophosphate_synthetase_d0 (reversible) (GPPS_h_REV_EXP_1), EC 2.5.1.29
   Diphosphate, Pyrophosphate + Geranylgeranyl_diphosphate + 8.18611 prot_G00842 → [PR0101] Isopentenyl_diphosphate + [PR010301] trans_trans-Farnesyl_diphosphate  (chloroplast)
   Genes: ATShahdara_3G18980

9. (2E,6E)-farnesyl diphosphate synthase (FPPS_h_EXP_1), EC 2.5.1.10
   [PR0101] Isopentenyl_diphosphate + Geranyl_diphosphate + 18.377 prot_G00842 → Diphosphate, Pyrophosphate + [PR010301] trans_trans-Farnesyl_diphosphate  (chloroplast)
   Genes: ATShahdara_3G18980

10. geranylgeranyl_pyrophosphate_synthetase_d0 (reversible) (GPPS_h_REV_EXP_2), EC 2.5.1.29
   Diphosphate, Pyrophosphate + Geranylgeranyl_diphosphate + 8.12197 prot_G00787 → [PR0101] Isopentenyl_diphosphate + [PR010301] trans_trans-Farnesyl_diphosphate  (chloroplast)
   Genes: ATShahdara_3G19000

11. (2E,6E)-farnesyl diphosphate synthase (FPPS_h_EXP_2), EC 2.5.1.10
   [PR0101] Isopentenyl_diphosphate + Geranyl_diphosphate + 18.233 prot_G00787 → Diphosphate, Pyrophosphate + [PR010301] trans_trans-Farnesyl_diphosphate  (chloroplast)
   Genes: ATShahdara_3G19000

12. geranylgeranyl_pyrophosphate_synthetase_d0 (reversible) (GPPS_h_REV_EXP_3), EC 2.5.1.29
   Diphosphate, Pyrophosphate + Geranylgeranyl_diphosphate + 8.15051 prot_G00808 → [PR0101] Isopentenyl_diphosphate + [PR010301] trans_trans-Farnesyl_diphosphate  (chloroplast)
   Genes: ATShahdara_3G19030

13. (2E,6E)-farnesyl diphosphate synthase (FPPS_h_EXP_3), EC 2.5.1.10
   [PR0101] Isopentenyl_diphosphate + Geranyl_diphosphate + 18.2971 prot_G00808 → Diphosphate, Pyrophosphate + [PR010301] trans_trans-Farnesyl_diphosphate  (chloroplast)
   Genes: ATShahdara_3G19030

14. geranylgeranyl_pyrophosphate_synthetase_d0 (reversible) (GPPS_h_REV_EXP_4), EC 2.5.1.29
   Diphosphate, Pyrophosphate + Geranylgeranyl_diphosphate + 8.05758 prot_G00720 → [PR0101] Isopentenyl_diphosphate + [PR010301] trans_trans-Farnesyl_diphosphate  (chloroplast)
   Genes: ATShahdara_3G38440

15. (2E,6E)-farnesyl diphosphate synthase (FPPS_h_EXP_4), EC 2.5.1.10
   [PR0101] Isopentenyl_diphosphate + Geranyl_diphosphate + 18.0884 prot_G00720 → Diphosphate, Pyrophosphate + [PR010301] trans_trans-Farnesyl_diphosphate  (chloroplast)
   Genes: ATShahdara_3G38440

16. geranylgeranyl_pyrophosphate_synthetase_d0 (reversible) (GPPS_h_REV_EXP_5), EC 2.5.1.29
   Diphosphate, Pyrophosphate + Geranylgeranyl_diphosphate + 8.19722 prot_G00911 → [PR0101] Isopentenyl_diphosphate + [PR010301] trans_trans-Farnesyl_diphosphate  (chloroplast)
   Genes: ATShahdara_3G39530

17. (2E,6E)-farnesyl diphosphate synthase (FPPS_h_EXP_5), EC 2.5.1.10
   [PR0101] Isopentenyl_diphosphate + Geranyl_diphosphate + 18.4019 prot_G00911 → Diphosphate, Pyrophosphate + [PR010301] trans_trans-Farnesyl_diphosphate  (chloroplast)
   Genes: ATShahdara_3G39530

18. geranylgeranyl_pyrophosphate_synthetase_d0 (reversible) (GPPS_h_REV_EXP_6), EC 2.5.1.29
   Diphosphate, Pyrophosphate + Geranylgeranyl_diphosphate + 8.45076 prot_G01096 → [PR0101] Isopentenyl_diphosphate + [PR010301] trans_trans-Farnesyl_diphosphate  (chloroplast)
   Genes: ATShahdara_4G43760

19. (2E,6E)-farnesyl diphosphate synthase (FPPS_h_EXP_6), EC 2.5.1.10
   [PR0101] Isopentenyl_diphosphate + Geranyl_diphosphate + 16.606 prot_G00982 + 18.9711 prot_G01096 → Diphosphate, Pyrophosphate + [PR010301] trans_trans-Farnesyl_diphosphate  (chloroplast)
   Genes: ATShahdara_4G43760 and ATShahdara_4G45400

20. geranylgeranyl_pyrophosphate_synthetase_d0 (reversible) (GPPS_h_REV_EXP_7), EC 2.5.1.29
   Diphosphate, Pyrophosphate + Geranylgeranyl_diphosphate + 11.6275 prot_Q76FS5 → [PR0101] Isopentenyl_diphosphate + [PR010301] trans_trans-Farnesyl_diphosphate  (chloroplast)
   Genes: At1g17050

21. geranylgeranyl pyrophosphate synthetase d0 (GPPS_h_EXP_1), EC 2.5.1.29
   [PR0101] Isopentenyl_diphosphate + [PR010301] trans_trans-Farnesyl_diphosphate + 8.18611 prot_G00842 → Diphosphate, Pyrophosphate + Geranylgeranyl_diphosphate  (chloroplast)
   Genes: ATShahdara_3G18980

22. geranylgeranyl_pyrophosphate_synthetase_d0 (reversible) (GPPS_h_REV_EXP_8), EC 2.5.1.29
   Diphosphate, Pyrophosphate + Geranylgeranyl_diphosphate + 11.2293 prot_Q8S948 → [PR0101] Isopentenyl_diphosphate + [PR010301] trans_trans-Farnesyl_diphosphate  (chloroplast)
   Genes: At1g78510

23. geranylgeranyl pyrophosphate synthetase d0 (GPPS_h_EXP_2), EC 2.5.1.29
   [PR0101] Isopentenyl_diphosphate + [PR010301] trans_trans-Farnesyl_diphosphate + 8.12197 prot_G00787 → Diphosphate, Pyrophosphate + Geranylgeranyl_diphosphate  (chloroplast)
   Genes: ATShahdara_3G19000

24. geranylgeranyl_pyrophosphate_synthetase_d0 (reversible) (GPPS_h_REV_EXP_9), EC 2.5.1.29
   Diphosphate, Pyrophosphate + Geranylgeranyl_diphosphate + 7.39722 prot_G00982 + 8.45076 prot_G01096 → [PR0101] Isopentenyl_diphosphate + [PR010301] trans_trans-Farnesyl_diphosphate  (chloroplast)
   Genes: ATShahdara_4G43760 and ATShahdara_4G45400

25. geranylgeranyl pyrophosphate synthetase d0 (GPPS_h_EXP_3), EC 2.5.1.29
   [PR0101] Isopentenyl_diphosphate + [PR010301] trans_trans-Farnesyl_diphosphate + 8.15051 prot_G00808 → Diphosphate, Pyrophosphate + Geranylgeranyl_diphosphate  (chloroplast)
   Genes: ATShahdara_3G19030

26. 2-C-methyl-D-erythritol_4-phosphate_cytidylyltransferase (reversible) (MEPCT_h_REV), EC 2.7.7.60
   Diphosphate, Pyrophosphate + 4-Cytidine_5-diphospho-2-C-methyl-D-erythritol + 0.310545 prot_G00613 → H+, proton + 2-C-Methyl-D-erythritol_4-phosphate + Cytidine triphosphate  (chloroplast)
   Genes: ATShahdara_2G11300

27. 2-C-methyl-D-erythritol 4-phosphate cytidylyltransferase (MEPCT_h), EC 2.7.7.60
   H+, proton + 2-C-Methyl-D-erythritol_4-phosphate + Cytidine triphosphate + 0.310545 prot_G00613 → Diphosphate, Pyrophosphate + 4-Cytidine_5-diphospho-2-C-methyl-D-erythritol  (chloroplast)
   Genes: ATShahdara_2G11300

28. geranylgeranyl reductase (R02063), EC 1.3.1.83
   3 NADPH + 3 H+, proton + Geranylgeranyl_diphosphate + 0.28796 prot_G00080 → 3 NADP+ + [PR010401] Phytyl_diphosphate  (chloroplast)
   Genes: ATShahdara_1G66730

29. geranylgeranyl-diphosphate:isopentenyl-diphosphate transtransferase (R07475), EC 2.5.1.81
   3 H+, proton + [PR0101] Isopentenyl_diphosphate + Geranylgeranyl_diphosphate + 0.447731 prot_standard → Diphosphate, Pyrophosphate + all-trans-Pentaprenyl diphosphate  (chloroplast)
   Note: Imported from aragem model, gpr from Uniprot

30. dimethylallyl diphosphate:ferredoxin oxidoreductase (R08210), EC 1.17.7.4
   2 H+, proton + 2 Reduced ferredoxin + [PR0101] 1-Hydroxy-2-methyl-2-butenyl_4-diphosphate + 3.32973 prot_G01051 → H2O, water + 2 Oxidized ferredoxin + Dimethylallyl_diphosphate  (chloroplast)
   Genes: ATShahdara_4G41400

31. isopentenyl-diphosphate Delta3-Delta2-isomerase (reversible) (R01123_REV_EXP_1), EC 5.3.3.2
   Dimethylallyl_diphosphate + 0.000255333 prot_G00827 → [PR0101] Isopentenyl_diphosphate  (chloroplast)
   Genes: ATShahdara_3G11870

32. geranylgeranyl pyrophosphate synthetase d0 (GPPS_h_EXP_4), EC 2.5.1.29
   [PR0101] Isopentenyl_diphosphate + [PR010301] trans_trans-Farnesyl_diphosphate + 8.05758 prot_G00720 → Diphosphate, Pyrophosphate + Geranylgeranyl_diphosphate  (chloroplast)
   Genes: ATShahdara_3G38440

33. geranylgeranyl-diphosphate:isopentenyl-diphosphate transferase (adding 2 isopentenyl units) (R09246), EC 2.5.1.82
   3 H+, proton + 2 [PR0101] Isopentenyl_diphosphate + Geranylgeranyl_diphosphate + 0.447731 prot_standard → 2 Diphosphate, Pyrophosphate + all-trans-Hexaprenyl diphosphate  (chloroplast)
   Note: Evidence and GPR from Uniprot or BRENDA

34. geranylgeranyl pyrophosphate synthetase d0 (GPPS_h_EXP_5), EC 2.5.1.29
   [PR0101] Isopentenyl_diphosphate + [PR010301] trans_trans-Farnesyl_diphosphate + 8.19722 prot_G00911 → Diphosphate, Pyrophosphate + Geranylgeranyl_diphosphate  (chloroplast)
   Genes: ATShahdara_3G39530

35. geranylgeranyl pyrophosphate synthetase d0 (GPPS_h_EXP_6), EC 2.5.1.29
   [PR0101] Isopentenyl_diphosphate + [PR010301] trans_trans-Farnesyl_diphosphate + 8.45076 prot_G01096 → Diphosphate, Pyrophosphate + Geranylgeranyl_diphosphate  (chloroplast)
   Genes: ATShahdara_4G43760

36. geranylgeranyl pyrophosphate synthetase d0 (GPPS_h_EXP_7), EC 2.5.1.29
   [PR0101] Isopentenyl_diphosphate + [PR010301] trans_trans-Farnesyl_diphosphate + 11.6275 prot_Q76FS5 → Diphosphate, Pyrophosphate + Geranylgeranyl_diphosphate  (chloroplast)
   Genes: At1g17050

37. geranylgeranyl pyrophosphate synthetase d0 (GPPS_h_EXP_8), EC 2.5.1.29
   [PR0101] Isopentenyl_diphosphate + [PR010301] trans_trans-Farnesyl_diphosphate + 11.2293 prot_Q8S948 → Diphosphate, Pyrophosphate + Geranylgeranyl_diphosphate  (chloroplast)
   Genes: At1g78510

38. geranylgeranyl pyrophosphate synthetase d0 (GPPS_h_EXP_9), EC 2.5.1.29
   [PR0101] Isopentenyl_diphosphate + [PR010301] trans_trans-Farnesyl_diphosphate + 7.39722 prot_G00982 + 8.45076 prot_G01096 → Diphosphate, Pyrophosphate + Geranylgeranyl_diphosphate  (chloroplast)
   Genes: ATShahdara_4G43760 and ATShahdara_4G45400

39. isopentenyl-diphosphate Delta3-Delta2-isomerase (R01123_EXP_1), EC 5.3.3.2
   [PR0101] Isopentenyl_diphosphate + 0.000255333 prot_G00827 → Dimethylallyl_diphosphate  (chloroplast)
   Genes: ATShahdara_3G11870

40. isopentenyl-diphosphate Delta3-Delta2-isomerase (reversible) (R01123_REV_EXP_2), EC 5.3.3.2
   Dimethylallyl_diphosphate + 0.000257832 prot_G01293 → [PR0101] Isopentenyl_diphosphate  (chloroplast)
   Genes: ATShahdara_5G24140

41. isopentenyl-diphosphate Delta3-Delta2-isomerase (R01123_EXP_2), EC 5.3.3.2
   [PR0101] Isopentenyl_diphosphate + 0.000257832 prot_G01293 → Dimethylallyl_diphosphate  (chloroplast)
   Genes: ATShahdara_5G24140

42. dimethylallyl-diphosphate diphosphate-lyase (isoprene-forming) (R08199), EC 4.2.3.27
   Dimethylallyl_diphosphate + 0.447731 prot_standard → Diphosphate, Pyrophosphate + Isoprene  (chloroplast)
   Note: Evidence and GPR from Uniprot or BRENDA

43. (2E,6E)-farnesyl-diphosphate:isopentenyl-diphosphate farnesyltranstransferase (adding 3 isopentenyl units) (R09245), EC 2.5.1.83
   3 H+, proton + 3 [PR0101] Isopentenyl_diphosphate + [PR010301] trans_trans-Farnesyl_diphosphate + 0.447731 prot_standard → 3 Diphosphate, Pyrophosphate + all-trans-Hexaprenyl diphosphate  (chloroplast)
   Note: Evidence and GPR from Uniprot or BRENDA

44. (2E,6E)-farnesyl-diphosphate:isopentenyl-diphosphate farnesyltranstransferase (adding 4 isopentenyl units) (R09247), EC 2.5.1.30
   3 H+, proton + 4 [PR0101] Isopentenyl_diphosphate + [PR010301] trans_trans-Farnesyl_diphosphate + 0.447731 prot_standard → 4 Diphosphate, Pyrophosphate + all-trans-Heptaprenyl diphosphate  (chloroplast)
   Note: Evidence and GPR from Uniprot or BRENDA

45. (2E,6E)-farnesyl-diphosphate:isopentenyl-diphosphate farnesyltranstransferase (adding 5 isopentenyl units) (R09248), EC 2.5.1.90
   3 H+, proton + 5 [PR0101] Isopentenyl_diphosphate + [PR010301] trans_trans-Farnesyl_diphosphate + 0.447731 prot_standard → 5 Diphosphate, Pyrophosphate + all-trans-Octaprenyl diphosphate  (chloroplast)
   Note: Evidence and GPR from Uniprot or BRENDA

46. geranyl-diphosphate:isopentenyl-diphosphate transtransferase (adding 7 isopentenyl units) (R09250), EC 2.5.1.84
   3 H+, proton + 7 [PR0101] Isopentenyl_diphosphate + Geranyl_diphosphate + 0.447731 prot_standard → 7 Diphosphate, Pyrophosphate + all-trans-Nonaprenyl diphosphate  (chloroplast)
   Note: Imported from aragem model, gpr from Uniprot

47. 2-Phospho-4-(cytidine 5'-diphospho)-2-C-methyl-D-erythritol CMP-lyase (cyclizing) (R05637), EC 4.6.1.12
   2-Phospho-4-cytidine_5-diphospho-2-C-methyl-D-erythritol + 2.29756 prot_G00175 → 2-C-Methyl-D-erythritol 2 4-cyclodiphosphate + Cytidine 5-monophosphate  (chloroplast)
   Genes: ATShahdara_1G56810

Genes: ATShahdara_2G25590, ATShahdara_5G61310, ATShahdara_4G22730, ATShahdara_3G18980, ATShahdara_3G19000, ATShahdara_3G19030, ATShahdara_3G38440, ATShahdara_3G39530, ATShahdara_4G43760, ATShahdara_4G45400, At1g17050, At1g78510, ATShahdara_2G11300, ATShahdara_3G11870, ATShahdara_5G24140, ATShahdara_1G66730, ATShahdara_1G56810, ATShahdara_4G41400